Fatty acid activation in an organism or community that the file does not name
Subsystem of F2R14 (sirno/niche_expansion_data), a genome-scale metabolic model of an organism or community that the file does not name. It holds 3 reactions and 2 genes.
The model file names no subsystems; reactions are grouped by the subsystem or pathway that their identifiers have in BiGG, VMH, KEGG or MetaCyc, so a group may be only a fragment of its pathway.

1. Fatty acid  CoA ligase  hexadecanoate (FACOAL160), EC 6.2.1.3
   ATP + Coenzyme A + Hexadecanoate (n-C16:0) → AMP + Palmitoyl-CoA (n-C16:0CoA) + Diphosphate  (cytosol)
   Genes: SEED_fig_6666666_304703_peg_2637 or SEED_fig_6666666_304703_peg_3764

2. Fatty acid  CoA ligase  hexadecenoate (FACOAL161)
   ATP + Coenzyme A + Hexadecenoate (n-C16:1) → AMP + Hexadecenoyl-CoA (n-C16:1CoA) + Diphosphate  (cytosol)
   Genes: SEED_fig_6666666_304703_peg_2637 or SEED_fig_6666666_304703_peg_3764

3. Fatty acid  CoA ligase  octadecenoate (FACOAL181)
   ATP + Coenzyme A + Octadecenoate (n-C18:1) → AMP + Octadecenoyl-CoA (n-C18:1CoA) + Diphosphate  (cytosol)
   Genes: SEED_fig_6666666_304703_peg_2637 or SEED_fig_6666666_304703_peg_3764